Path2Models BMID000000140362: Reactions with no subsystem (part 5 of 12)
Organism: Rhodococcus sp. (strain RHA1)
1187 reactions and 1721 genes.

408. MNXR62733_i, EC 1.1.1.100
   H(+) + NADPH + 3-oxo-eicosatrienoyl-CoA <-> NADP(+) + 3-hydroxy-eicosatrienoyl-CoA  (intracellular)
   Genes: MetaCyc_GJJ1_8923_MONOMER or MetaCyc_GJJ1_7493_MONOMER or MetaCyc_GJJ1_7782_MONOMER or MetaCyc_GJJ1_242_MONOMER or MetaCyc_GJJ1_2332_MONOMER or MetaCyc_GJJ1_3838_MONOMER or MetaCyc_GJJ1_4661_MONOMER or MetaCyc_GJJ1_4769_MONOMER or MetaCyc_GJJ1_8910_MONOMER or MetaCyc_GJJ1_9049_MONOMER or MetaCyc_GJJ1_9067_MONOMER or MetaCyc_GJJ1_7727_MONOMER or MetaCyc_GJJ1_7748_MONOMER or MetaCyc_GJJ1_7787_MONOMER or MetaCyc_GJJ1_7910_MONOMER or MetaCyc_GJJ1_294_MONOMER or MetaCyc_GJJ1_370_MONOMER or MetaCyc_GJJ1_404_MONOMER or MetaCyc_GJJ1_1402_MONOMER or MetaCyc_GJJ1_1496_MONOMER or MetaCyc_GJJ1_1500_MONOMER or MetaCyc_GJJ1_1502_MONOMER or MetaCyc_GJJ1_1620_MONOMER or MetaCyc_GJJ1_2338_MONOMER or MetaCyc_GJJ1_2342_MONOMER or MetaCyc_GJJ1_2476_MONOMER or MetaCyc_GJJ1_2693_MONOMER or MetaCyc_GJJ1_2722_MONOMER or MetaCyc_GJJ1_2724_MONOMER or MetaCyc_GJJ1_2733_MONOMER or MetaCyc_GJJ1_2735_MONOMER or MetaCyc_GJJ1_2842_MONOMER or MetaCyc_GJJ1_3005_MONOMER or MetaCyc_GJJ1_3025_MONOMER or MetaCyc_GJJ1_3210_MONOMER or MetaCyc_GJJ1_3211_MONOMER or MetaCyc_GJJ1_3975_MONOMER or MetaCyc_GJJ1_4584_MONOMER or MetaCyc_GJJ1_4651_MONOMER or MetaCyc_GJJ1_4692_MONOMER or MetaCyc_GJJ1_4752_MONOMER or MetaCyc_GJJ1_4897_MONOMER or MetaCyc_GJJ1_5196_MONOMER or MetaCyc_GJJ1_5291_MONOMER or MetaCyc_GJJ1_5391_MONOMER or MetaCyc_GJJ1_5410_MONOMER or MetaCyc_GJJ1_5787_MONOMER or MetaCyc_GJJ1_5806_MONOMER or MetaCyc_GJJ1_6634_MONOMER or MetaCyc_GJJ1_6988_MONOMER or MetaCyc_GJJ1_7209_MONOMER

409. MNXR64086_i, EC 1.1.1.100
   H(+) + a cis-delta17-3-oxo-C36:1-[acp] + NADPH <-> a cis-delta17-3-hydroxyC36:1-[acp] + NADP(+)  (intracellular)
   Genes: MetaCyc_GJJ1_8910_MONOMER or MetaCyc_GJJ1_9049_MONOMER or MetaCyc_GJJ1_9067_MONOMER or MetaCyc_GJJ1_7727_MONOMER or MetaCyc_GJJ1_7748_MONOMER or MetaCyc_GJJ1_7787_MONOMER or MetaCyc_GJJ1_7910_MONOMER or MetaCyc_GJJ1_294_MONOMER or MetaCyc_GJJ1_370_MONOMER or MetaCyc_GJJ1_404_MONOMER or MetaCyc_GJJ1_1402_MONOMER or MetaCyc_GJJ1_1496_MONOMER or MetaCyc_GJJ1_1500_MONOMER or MetaCyc_GJJ1_1502_MONOMER or MetaCyc_GJJ1_1620_MONOMER or MetaCyc_GJJ1_2338_MONOMER or MetaCyc_GJJ1_2342_MONOMER or MetaCyc_GJJ1_2476_MONOMER or MetaCyc_GJJ1_2693_MONOMER or MetaCyc_GJJ1_2722_MONOMER or MetaCyc_GJJ1_2724_MONOMER or MetaCyc_GJJ1_2733_MONOMER or MetaCyc_GJJ1_2735_MONOMER or MetaCyc_GJJ1_2842_MONOMER or MetaCyc_GJJ1_3005_MONOMER or MetaCyc_GJJ1_3025_MONOMER or MetaCyc_GJJ1_3210_MONOMER or MetaCyc_GJJ1_3211_MONOMER or MetaCyc_GJJ1_3975_MONOMER or MetaCyc_GJJ1_4584_MONOMER or MetaCyc_GJJ1_4651_MONOMER or MetaCyc_GJJ1_4692_MONOMER or MetaCyc_GJJ1_4752_MONOMER or MetaCyc_GJJ1_4897_MONOMER or MetaCyc_GJJ1_5196_MONOMER or MetaCyc_GJJ1_5291_MONOMER or MetaCyc_GJJ1_5391_MONOMER or MetaCyc_GJJ1_5410_MONOMER or MetaCyc_GJJ1_5787_MONOMER or MetaCyc_GJJ1_5806_MONOMER or MetaCyc_GJJ1_6634_MONOMER or MetaCyc_GJJ1_6988_MONOMER or MetaCyc_GJJ1_7209_MONOMER

410. MNXR23864_i, EC 1.1.1.100
   H(+) + NADPH + a 3-oxo-hexanoyl-[acp] <-> an (R)-3-hydroxyhexanoyl-[acp] + NADP(+)  (intracellular)
   Genes: MetaCyc_GJJ1_8910_MONOMER or MetaCyc_GJJ1_9049_MONOMER or MetaCyc_GJJ1_9055_MONOMER or MetaCyc_GJJ1_9067_MONOMER or MetaCyc_GJJ1_7727_MONOMER or MetaCyc_GJJ1_7748_MONOMER or MetaCyc_GJJ1_7787_MONOMER or MetaCyc_GJJ1_7910_MONOMER or MetaCyc_GJJ1_294_MONOMER or MetaCyc_GJJ1_370_MONOMER or MetaCyc_GJJ1_404_MONOMER or MetaCyc_GJJ1_947_MONOMER or MetaCyc_GJJ1_1402_MONOMER or MetaCyc_GJJ1_1425_MONOMER or MetaCyc_GJJ1_1496_MONOMER or MetaCyc_GJJ1_1500_MONOMER or MetaCyc_GJJ1_1502_MONOMER or MetaCyc_GJJ1_1584_MONOMER or MetaCyc_GJJ1_1620_MONOMER or MetaCyc_GJJ1_2304_MONOMER or MetaCyc_GJJ1_2338_MONOMER or MetaCyc_GJJ1_2342_MONOMER or MetaCyc_GJJ1_2476_MONOMER or MetaCyc_GJJ1_2516_MONOMER or MetaCyc_GJJ1_2648_MONOMER or MetaCyc_GJJ1_2693_MONOMER or MetaCyc_GJJ1_2722_MONOMER or MetaCyc_GJJ1_2724_MONOMER or MetaCyc_GJJ1_2733_MONOMER or MetaCyc_GJJ1_2735_MONOMER or MetaCyc_GJJ1_2779_MONOMER or MetaCyc_GJJ1_2842_MONOMER or MetaCyc_GJJ1_3005_MONOMER or MetaCyc_GJJ1_3025_MONOMER or MetaCyc_GJJ1_3210_MONOMER or MetaCyc_GJJ1_3211_MONOMER or MetaCyc_GJJ1_3944_MONOMER or MetaCyc_GJJ1_3959_MONOMER or MetaCyc_GJJ1_3963_MONOMER or MetaCyc_GJJ1_3975_MONOMER or MetaCyc_GJJ1_4061_MONOMER or MetaCyc_GJJ1_4584_MONOMER or MetaCyc_GJJ1_4651_MONOMER or MetaCyc_GJJ1_4672_MONOMER or MetaCyc_GJJ1_4686_MONOMER or MetaCyc_GJJ1_4688_MONOMER or MetaCyc_GJJ1_4692_MONOMER or MetaCyc_GJJ1_4752_MONOMER or MetaCyc_GJJ1_4897_MONOMER or MetaCyc_GJJ1_5196_MONOMER or MetaCyc_GJJ1_5291_MONOMER or MetaCyc_GJJ1_5391_MONOMER or MetaCyc_GJJ1_5410_MONOMER or MetaCyc_GJJ1_5506_MONOMER or MetaCyc_GJJ1_5690_MONOMER or MetaCyc_GJJ1_5787_MONOMER or MetaCyc_GJJ1_5806_MONOMER or MetaCyc_GJJ1_5819_MONOMER or MetaCyc_GJJ1_5951_MONOMER or MetaCyc_GJJ1_5964_MONOMER or MetaCyc_GJJ1_6085_MONOMER or MetaCyc_GJJ1_6116_MONOMER or MetaCyc_GJJ1_6395_MONOMER or MetaCyc_GJJ1_6634_MONOMER or MetaCyc_GJJ1_6988_MONOMER or MetaCyc_GJJ1_7209_MONOMER

411. MNXR23865_i, EC 4.2.1.59
   H2O + a trans hex-2-enoyl-[acp] <-> an (R)-3-hydroxyhexanoyl-[acp]  (intracellular)

412. MNXR20969_i, EC 1.1.1.100
   H(+) + a 3-oxo-cis-Δ9-hexadecenoyl-[acp] + NADPH <-> a 3R-hydroxy cis Δ9-hexadecenoyl-[acp] + NADP(+)  (intracellular)
   Genes: MetaCyc_GJJ1_8910_MONOMER or MetaCyc_GJJ1_9049_MONOMER or MetaCyc_GJJ1_9067_MONOMER or MetaCyc_GJJ1_7727_MONOMER or MetaCyc_GJJ1_7748_MONOMER or MetaCyc_GJJ1_7787_MONOMER or MetaCyc_GJJ1_7910_MONOMER or MetaCyc_GJJ1_294_MONOMER or MetaCyc_GJJ1_370_MONOMER or MetaCyc_GJJ1_404_MONOMER or MetaCyc_GJJ1_1402_MONOMER or MetaCyc_GJJ1_1496_MONOMER or MetaCyc_GJJ1_1500_MONOMER or MetaCyc_GJJ1_1502_MONOMER or MetaCyc_GJJ1_1620_MONOMER or MetaCyc_GJJ1_2338_MONOMER or MetaCyc_GJJ1_2342_MONOMER or MetaCyc_GJJ1_2476_MONOMER or MetaCyc_GJJ1_2693_MONOMER or MetaCyc_GJJ1_2722_MONOMER or MetaCyc_GJJ1_2724_MONOMER or MetaCyc_GJJ1_2733_MONOMER or MetaCyc_GJJ1_2735_MONOMER or MetaCyc_GJJ1_2842_MONOMER or MetaCyc_GJJ1_3005_MONOMER or MetaCyc_GJJ1_3025_MONOMER or MetaCyc_GJJ1_3210_MONOMER or MetaCyc_GJJ1_3211_MONOMER or MetaCyc_GJJ1_3975_MONOMER or MetaCyc_GJJ1_4584_MONOMER or MetaCyc_GJJ1_4651_MONOMER or MetaCyc_GJJ1_4692_MONOMER or MetaCyc_GJJ1_4752_MONOMER or MetaCyc_GJJ1_4897_MONOMER or MetaCyc_GJJ1_5196_MONOMER or MetaCyc_GJJ1_5291_MONOMER or MetaCyc_GJJ1_5391_MONOMER or MetaCyc_GJJ1_5410_MONOMER or MetaCyc_GJJ1_5787_MONOMER or MetaCyc_GJJ1_5806_MONOMER or MetaCyc_GJJ1_6634_MONOMER or MetaCyc_GJJ1_6988_MONOMER or MetaCyc_GJJ1_7209_MONOMER

413. MNXR20970_i, EC 4.2.1.59
   a 3R-hydroxy cis Δ9-hexadecenoyl-[acp] <-> a trans-Δ3-cis-Δ9-hexadecenoyl-[acp] + H2O  (intracellular)

414. MNXR62742_i, EC 1.1.1.100
   H(+) + NADPH + a 3-oxo-docosapentaenoyl [acp] <-> NADP(+) + 3R-hydroxy-docosapentaenoyl [acp]  (intracellular)
   Genes: MetaCyc_GJJ1_8910_MONOMER or MetaCyc_GJJ1_9049_MONOMER or MetaCyc_GJJ1_9055_MONOMER or MetaCyc_GJJ1_9067_MONOMER or MetaCyc_GJJ1_7727_MONOMER or MetaCyc_GJJ1_7748_MONOMER or MetaCyc_GJJ1_7787_MONOMER or MetaCyc_GJJ1_7910_MONOMER or MetaCyc_GJJ1_294_MONOMER or MetaCyc_GJJ1_370_MONOMER or MetaCyc_GJJ1_404_MONOMER or MetaCyc_GJJ1_947_MONOMER or MetaCyc_GJJ1_1402_MONOMER or MetaCyc_GJJ1_1425_MONOMER or MetaCyc_GJJ1_1496_MONOMER or MetaCyc_GJJ1_1500_MONOMER or MetaCyc_GJJ1_1502_MONOMER or MetaCyc_GJJ1_1584_MONOMER or MetaCyc_GJJ1_1620_MONOMER or MetaCyc_GJJ1_2304_MONOMER or MetaCyc_GJJ1_2338_MONOMER or MetaCyc_GJJ1_2342_MONOMER or MetaCyc_GJJ1_2476_MONOMER or MetaCyc_GJJ1_2516_MONOMER or MetaCyc_GJJ1_2648_MONOMER or MetaCyc_GJJ1_2693_MONOMER or MetaCyc_GJJ1_2722_MONOMER or MetaCyc_GJJ1_2724_MONOMER or MetaCyc_GJJ1_2733_MONOMER or MetaCyc_GJJ1_2735_MONOMER or MetaCyc_GJJ1_2779_MONOMER or MetaCyc_GJJ1_2842_MONOMER or MetaCyc_GJJ1_3005_MONOMER or MetaCyc_GJJ1_3025_MONOMER or MetaCyc_GJJ1_3210_MONOMER or MetaCyc_GJJ1_3211_MONOMER or MetaCyc_GJJ1_3944_MONOMER or MetaCyc_GJJ1_3959_MONOMER or MetaCyc_GJJ1_3963_MONOMER or MetaCyc_GJJ1_3975_MONOMER or MetaCyc_GJJ1_4061_MONOMER or MetaCyc_GJJ1_4584_MONOMER or MetaCyc_GJJ1_4651_MONOMER or MetaCyc_GJJ1_4672_MONOMER or MetaCyc_GJJ1_4686_MONOMER or MetaCyc_GJJ1_4688_MONOMER or MetaCyc_GJJ1_4692_MONOMER or MetaCyc_GJJ1_4752_MONOMER or MetaCyc_GJJ1_4897_MONOMER or MetaCyc_GJJ1_5196_MONOMER or MetaCyc_GJJ1_5291_MONOMER or MetaCyc_GJJ1_5391_MONOMER or MetaCyc_GJJ1_5410_MONOMER or MetaCyc_GJJ1_5506_MONOMER or MetaCyc_GJJ1_5690_MONOMER or MetaCyc_GJJ1_5787_MONOMER or MetaCyc_GJJ1_5806_MONOMER or MetaCyc_GJJ1_5819_MONOMER or MetaCyc_GJJ1_5951_MONOMER or MetaCyc_GJJ1_5964_MONOMER or MetaCyc_GJJ1_6085_MONOMER or MetaCyc_GJJ1_6116_MONOMER or MetaCyc_GJJ1_6395_MONOMER or MetaCyc_GJJ1_6634_MONOMER or MetaCyc_GJJ1_6988_MONOMER or MetaCyc_GJJ1_7209_MONOMER

415. MNXR64080_i, EC 1.1.1.100
   H(+) + a cis-delta5-3-oxo-C24:1-[acp] + NADPH <-> a cis-delta5-3-hydroxyC24:1-[acp] + NADP(+)  (intracellular)
   Genes: MetaCyc_GJJ1_8910_MONOMER or MetaCyc_GJJ1_9049_MONOMER or MetaCyc_GJJ1_9067_MONOMER or MetaCyc_GJJ1_7727_MONOMER or MetaCyc_GJJ1_7748_MONOMER or MetaCyc_GJJ1_7787_MONOMER or MetaCyc_GJJ1_7910_MONOMER or MetaCyc_GJJ1_294_MONOMER or MetaCyc_GJJ1_370_MONOMER or MetaCyc_GJJ1_404_MONOMER or MetaCyc_GJJ1_1402_MONOMER or MetaCyc_GJJ1_1496_MONOMER or MetaCyc_GJJ1_1500_MONOMER or MetaCyc_GJJ1_1502_MONOMER or MetaCyc_GJJ1_1620_MONOMER or MetaCyc_GJJ1_2338_MONOMER or MetaCyc_GJJ1_2342_MONOMER or MetaCyc_GJJ1_2476_MONOMER or MetaCyc_GJJ1_2693_MONOMER or MetaCyc_GJJ1_2722_MONOMER or MetaCyc_GJJ1_2724_MONOMER or MetaCyc_GJJ1_2733_MONOMER or MetaCyc_GJJ1_2735_MONOMER or MetaCyc_GJJ1_2842_MONOMER or MetaCyc_GJJ1_3005_MONOMER or MetaCyc_GJJ1_3025_MONOMER or MetaCyc_GJJ1_3210_MONOMER or MetaCyc_GJJ1_3211_MONOMER or MetaCyc_GJJ1_3975_MONOMER or MetaCyc_GJJ1_4584_MONOMER or MetaCyc_GJJ1_4651_MONOMER or MetaCyc_GJJ1_4692_MONOMER or MetaCyc_GJJ1_4752_MONOMER or MetaCyc_GJJ1_4897_MONOMER or MetaCyc_GJJ1_5196_MONOMER or MetaCyc_GJJ1_5291_MONOMER or MetaCyc_GJJ1_5391_MONOMER or MetaCyc_GJJ1_5410_MONOMER or MetaCyc_GJJ1_5787_MONOMER or MetaCyc_GJJ1_5806_MONOMER or MetaCyc_GJJ1_6634_MONOMER or MetaCyc_GJJ1_6988_MONOMER or MetaCyc_GJJ1_7209_MONOMER

416. MNXR23932_i, EC 1.1.1.100
   H(+) + a 3-oxo-stearoyl-[acp] + NADPH <-> a (R)-3-hydroxystearoyl-[acp] + NADP(+)  (intracellular)
   Genes: MetaCyc_GJJ1_8910_MONOMER or MetaCyc_GJJ1_9049_MONOMER or MetaCyc_GJJ1_9055_MONOMER or MetaCyc_GJJ1_9067_MONOMER or MetaCyc_GJJ1_7727_MONOMER or MetaCyc_GJJ1_7748_MONOMER or MetaCyc_GJJ1_7787_MONOMER or MetaCyc_GJJ1_7910_MONOMER or MetaCyc_GJJ1_294_MONOMER or MetaCyc_GJJ1_370_MONOMER or MetaCyc_GJJ1_404_MONOMER or MetaCyc_GJJ1_947_MONOMER or MetaCyc_GJJ1_1402_MONOMER or MetaCyc_GJJ1_1425_MONOMER or MetaCyc_GJJ1_1496_MONOMER or MetaCyc_GJJ1_1500_MONOMER or MetaCyc_GJJ1_1502_MONOMER or MetaCyc_GJJ1_1584_MONOMER or MetaCyc_GJJ1_1620_MONOMER or MetaCyc_GJJ1_2304_MONOMER or MetaCyc_GJJ1_2338_MONOMER or MetaCyc_GJJ1_2342_MONOMER or MetaCyc_GJJ1_2476_MONOMER or MetaCyc_GJJ1_2516_MONOMER or MetaCyc_GJJ1_2648_MONOMER or MetaCyc_GJJ1_2693_MONOMER or MetaCyc_GJJ1_2722_MONOMER or MetaCyc_GJJ1_2724_MONOMER or MetaCyc_GJJ1_2733_MONOMER or MetaCyc_GJJ1_2735_MONOMER or MetaCyc_GJJ1_2779_MONOMER or MetaCyc_GJJ1_2842_MONOMER or MetaCyc_GJJ1_3005_MONOMER or MetaCyc_GJJ1_3025_MONOMER or MetaCyc_GJJ1_3210_MONOMER or MetaCyc_GJJ1_3211_MONOMER or MetaCyc_GJJ1_3944_MONOMER or MetaCyc_GJJ1_3959_MONOMER or MetaCyc_GJJ1_3963_MONOMER or MetaCyc_GJJ1_3975_MONOMER or MetaCyc_GJJ1_4061_MONOMER or MetaCyc_GJJ1_4584_MONOMER or MetaCyc_GJJ1_4651_MONOMER or MetaCyc_GJJ1_4672_MONOMER or MetaCyc_GJJ1_4686_MONOMER or MetaCyc_GJJ1_4688_MONOMER or MetaCyc_GJJ1_4692_MONOMER or MetaCyc_GJJ1_4752_MONOMER or MetaCyc_GJJ1_4897_MONOMER or MetaCyc_GJJ1_5196_MONOMER or MetaCyc_GJJ1_5291_MONOMER or MetaCyc_GJJ1_5391_MONOMER or MetaCyc_GJJ1_5410_MONOMER or MetaCyc_GJJ1_5506_MONOMER or MetaCyc_GJJ1_5690_MONOMER or MetaCyc_GJJ1_5787_MONOMER or MetaCyc_GJJ1_5806_MONOMER or MetaCyc_GJJ1_5819_MONOMER or MetaCyc_GJJ1_5951_MONOMER or MetaCyc_GJJ1_5964_MONOMER or MetaCyc_GJJ1_6085_MONOMER or MetaCyc_GJJ1_6116_MONOMER or MetaCyc_GJJ1_6395_MONOMER or MetaCyc_GJJ1_6634_MONOMER or MetaCyc_GJJ1_6988_MONOMER or MetaCyc_GJJ1_7209_MONOMER

417. MNXR23933_i, EC 4.2.1.59
   a trans-octadec-2-enoyl-[acp] + H2O <-> a (R)-3-hydroxystearoyl-[acp]  (intracellular)

418. MNXR24442_i, EC 1.1.1.100
   NADPH + a 3-oxo-behenoyl-[acp] <-> NADP(+) + a (R)-3-hydroxybehenoyl-[acp]  (intracellular)
   Genes: MetaCyc_GJJ1_8910_MONOMER or MetaCyc_GJJ1_9049_MONOMER or MetaCyc_GJJ1_9067_MONOMER or MetaCyc_GJJ1_7727_MONOMER or MetaCyc_GJJ1_7748_MONOMER or MetaCyc_GJJ1_7787_MONOMER or MetaCyc_GJJ1_7910_MONOMER or MetaCyc_GJJ1_294_MONOMER or MetaCyc_GJJ1_370_MONOMER or MetaCyc_GJJ1_404_MONOMER or MetaCyc_GJJ1_1402_MONOMER or MetaCyc_GJJ1_1496_MONOMER or MetaCyc_GJJ1_1500_MONOMER or MetaCyc_GJJ1_1502_MONOMER or MetaCyc_GJJ1_1620_MONOMER or MetaCyc_GJJ1_2338_MONOMER or MetaCyc_GJJ1_2342_MONOMER or MetaCyc_GJJ1_2476_MONOMER or MetaCyc_GJJ1_2693_MONOMER or MetaCyc_GJJ1_2722_MONOMER or MetaCyc_GJJ1_2724_MONOMER or MetaCyc_GJJ1_2733_MONOMER or MetaCyc_GJJ1_2735_MONOMER or MetaCyc_GJJ1_2842_MONOMER or MetaCyc_GJJ1_3005_MONOMER or MetaCyc_GJJ1_3025_MONOMER or MetaCyc_GJJ1_3210_MONOMER or MetaCyc_GJJ1_3211_MONOMER or MetaCyc_GJJ1_3975_MONOMER or MetaCyc_GJJ1_4584_MONOMER or MetaCyc_GJJ1_4651_MONOMER or MetaCyc_GJJ1_4692_MONOMER or MetaCyc_GJJ1_4752_MONOMER or MetaCyc_GJJ1_4897_MONOMER or MetaCyc_GJJ1_5196_MONOMER or MetaCyc_GJJ1_5291_MONOMER or MetaCyc_GJJ1_5391_MONOMER or MetaCyc_GJJ1_5410_MONOMER or MetaCyc_GJJ1_5787_MONOMER or MetaCyc_GJJ1_5806_MONOMER or MetaCyc_GJJ1_6634_MONOMER or MetaCyc_GJJ1_6988_MONOMER or MetaCyc_GJJ1_7209_MONOMER or MetaCyc_GJJ1_8923_MONOMER or MetaCyc_GJJ1_7493_MONOMER or MetaCyc_GJJ1_7782_MONOMER or MetaCyc_GJJ1_242_MONOMER or MetaCyc_GJJ1_2332_MONOMER or MetaCyc_GJJ1_3838_MONOMER or MetaCyc_GJJ1_4661_MONOMER or MetaCyc_GJJ1_4769_MONOMER

419. MNXR24505_i, EC 4.2.1.-
   H2O + a trans-docos-2-enoyl-[acp] <-> a (R)-3-hydroxybehenoyl-[acp]  (intracellular)

420. MNXR19616_i, EC 1.1.1.100
   H(+) + NADPH + a 3-oxoacyl-[acp] <-> NADP(+) + a (3R)-3-hydroxyacyl-[acyl-carrier protein]  (intracellular)
   Genes: MetaCyc_GJJ1_8923_MONOMER or MetaCyc_GJJ1_7493_MONOMER or MetaCyc_GJJ1_7782_MONOMER or MetaCyc_GJJ1_242_MONOMER or MetaCyc_GJJ1_2332_MONOMER or MetaCyc_GJJ1_3838_MONOMER or MetaCyc_GJJ1_4661_MONOMER or MetaCyc_GJJ1_4769_MONOMER or MetaCyc_GJJ1_8910_MONOMER or MetaCyc_GJJ1_9049_MONOMER or MetaCyc_GJJ1_9055_MONOMER or MetaCyc_GJJ1_9067_MONOMER or MetaCyc_GJJ1_7727_MONOMER or MetaCyc_GJJ1_7748_MONOMER or MetaCyc_GJJ1_7787_MONOMER or MetaCyc_GJJ1_7910_MONOMER or MetaCyc_GJJ1_294_MONOMER or MetaCyc_GJJ1_370_MONOMER or MetaCyc_GJJ1_404_MONOMER or MetaCyc_GJJ1_947_MONOMER or MetaCyc_GJJ1_1402_MONOMER or MetaCyc_GJJ1_1425_MONOMER or MetaCyc_GJJ1_1496_MONOMER or MetaCyc_GJJ1_1500_MONOMER or MetaCyc_GJJ1_1502_MONOMER or MetaCyc_GJJ1_1584_MONOMER or MetaCyc_GJJ1_1620_MONOMER or MetaCyc_GJJ1_2304_MONOMER or MetaCyc_GJJ1_2338_MONOMER or MetaCyc_GJJ1_2342_MONOMER or MetaCyc_GJJ1_2476_MONOMER or MetaCyc_GJJ1_2516_MONOMER or MetaCyc_GJJ1_2648_MONOMER or MetaCyc_GJJ1_2693_MONOMER or MetaCyc_GJJ1_2722_MONOMER or MetaCyc_GJJ1_2724_MONOMER or MetaCyc_GJJ1_2733_MONOMER or MetaCyc_GJJ1_2735_MONOMER or MetaCyc_GJJ1_2779_MONOMER or MetaCyc_GJJ1_2842_MONOMER or MetaCyc_GJJ1_3005_MONOMER or MetaCyc_GJJ1_3025_MONOMER or MetaCyc_GJJ1_3210_MONOMER or MetaCyc_GJJ1_3211_MONOMER or MetaCyc_GJJ1_3944_MONOMER or MetaCyc_GJJ1_3959_MONOMER or MetaCyc_GJJ1_3963_MONOMER or MetaCyc_GJJ1_3975_MONOMER or MetaCyc_GJJ1_4061_MONOMER or MetaCyc_GJJ1_4584_MONOMER or MetaCyc_GJJ1_4651_MONOMER or MetaCyc_GJJ1_4672_MONOMER or MetaCyc_GJJ1_4686_MONOMER or MetaCyc_GJJ1_4688_MONOMER or MetaCyc_GJJ1_4692_MONOMER or MetaCyc_GJJ1_4752_MONOMER or MetaCyc_GJJ1_4897_MONOMER or MetaCyc_GJJ1_5196_MONOMER or MetaCyc_GJJ1_5291_MONOMER or MetaCyc_GJJ1_5391_MONOMER or MetaCyc_GJJ1_5410_MONOMER or MetaCyc_GJJ1_5506_MONOMER or MetaCyc_GJJ1_5690_MONOMER or MetaCyc_GJJ1_5787_MONOMER or MetaCyc_GJJ1_5806_MONOMER or MetaCyc_GJJ1_5819_MONOMER or MetaCyc_GJJ1_5951_MONOMER or MetaCyc_GJJ1_5964_MONOMER or MetaCyc_GJJ1_6085_MONOMER or MetaCyc_GJJ1_6116_MONOMER or MetaCyc_GJJ1_6395_MONOMER or MetaCyc_GJJ1_6634_MONOMER or MetaCyc_GJJ1_6988_MONOMER or MetaCyc_GJJ1_7209_MONOMER

421. MNXR19611_i, EC 4.2.1.59
   H2O + a trans-2-enoyl-[acyl-carrier protein] <-> a (3R)-3-hydroxyacyl-[acyl-carrier protein]  (intracellular)
   Genes: MetaCyc_GJJ1_9055_MONOMER or MetaCyc_GJJ1_947_MONOMER or MetaCyc_GJJ1_1425_MONOMER or MetaCyc_GJJ1_1584_MONOMER or MetaCyc_GJJ1_2304_MONOMER or MetaCyc_GJJ1_2516_MONOMER or MetaCyc_GJJ1_2648_MONOMER or MetaCyc_GJJ1_2779_MONOMER or MetaCyc_GJJ1_3944_MONOMER or MetaCyc_GJJ1_3959_MONOMER or MetaCyc_GJJ1_3963_MONOMER or MetaCyc_GJJ1_4061_MONOMER or MetaCyc_GJJ1_4672_MONOMER or MetaCyc_GJJ1_4686_MONOMER or MetaCyc_GJJ1_4688_MONOMER or MetaCyc_GJJ1_5506_MONOMER or MetaCyc_GJJ1_5690_MONOMER or MetaCyc_GJJ1_5819_MONOMER or MetaCyc_GJJ1_5951_MONOMER or MetaCyc_GJJ1_5964_MONOMER or MetaCyc_GJJ1_6085_MONOMER or MetaCyc_GJJ1_6116_MONOMER or MetaCyc_GJJ1_6395_MONOMER

422. MNXR21510_i, EC 1.1.1.100
   H(+) + a 3-oxo-pimelyl-[acp] methyl ester + NADPH <-> a 3R-hydroxypimelyl-[acp] methyl ester + NADP(+)  (intracellular)
   Genes: MetaCyc_GJJ1_8923_MONOMER or MetaCyc_GJJ1_7493_MONOMER or MetaCyc_GJJ1_7782_MONOMER or MetaCyc_GJJ1_242_MONOMER or MetaCyc_GJJ1_2332_MONOMER or MetaCyc_GJJ1_3838_MONOMER or MetaCyc_GJJ1_4661_MONOMER or MetaCyc_GJJ1_4769_MONOMER

423. MNXR21511_i, EC 4.2.1.59
   a 3R-hydroxypimelyl-[acp] methyl ester <-> an enoylpimelyl-[acp] methyl ester + H2O  (intracellular)

424. MNXR64085_i, EC 1.1.1.100
   H(+) + a cis,cis-delta11,29-3-oxo-C48:2-[acp] + NADPH <-> a cis,cis-delta11,29-3-hydroxy C48:2-[acp] + NADP(+)  (intracellular)
   Genes: MetaCyc_GJJ1_8923_MONOMER or MetaCyc_GJJ1_7493_MONOMER or MetaCyc_GJJ1_7782_MONOMER or MetaCyc_GJJ1_242_MONOMER or MetaCyc_GJJ1_2332_MONOMER or MetaCyc_GJJ1_3838_MONOMER or MetaCyc_GJJ1_4661_MONOMER or MetaCyc_GJJ1_4769_MONOMER or MetaCyc_GJJ1_8910_MONOMER or MetaCyc_GJJ1_9049_MONOMER or MetaCyc_GJJ1_9067_MONOMER or MetaCyc_GJJ1_7727_MONOMER or MetaCyc_GJJ1_7748_MONOMER or MetaCyc_GJJ1_7787_MONOMER or MetaCyc_GJJ1_7910_MONOMER or MetaCyc_GJJ1_294_MONOMER or MetaCyc_GJJ1_370_MONOMER or MetaCyc_GJJ1_404_MONOMER or MetaCyc_GJJ1_1402_MONOMER or MetaCyc_GJJ1_1496_MONOMER or MetaCyc_GJJ1_1500_MONOMER or MetaCyc_GJJ1_1502_MONOMER or MetaCyc_GJJ1_1620_MONOMER or MetaCyc_GJJ1_2338_MONOMER or MetaCyc_GJJ1_2342_MONOMER or MetaCyc_GJJ1_2476_MONOMER or MetaCyc_GJJ1_2693_MONOMER or MetaCyc_GJJ1_2722_MONOMER or MetaCyc_GJJ1_2724_MONOMER or MetaCyc_GJJ1_2733_MONOMER or MetaCyc_GJJ1_2735_MONOMER or MetaCyc_GJJ1_2842_MONOMER or MetaCyc_GJJ1_3005_MONOMER or MetaCyc_GJJ1_3025_MONOMER or MetaCyc_GJJ1_3210_MONOMER or MetaCyc_GJJ1_3211_MONOMER or MetaCyc_GJJ1_3975_MONOMER or MetaCyc_GJJ1_4584_MONOMER or MetaCyc_GJJ1_4651_MONOMER or MetaCyc_GJJ1_4692_MONOMER or MetaCyc_GJJ1_4752_MONOMER or MetaCyc_GJJ1_4897_MONOMER or MetaCyc_GJJ1_5196_MONOMER or MetaCyc_GJJ1_5291_MONOMER or MetaCyc_GJJ1_5391_MONOMER or MetaCyc_GJJ1_5410_MONOMER or MetaCyc_GJJ1_5787_MONOMER or MetaCyc_GJJ1_5806_MONOMER or MetaCyc_GJJ1_6634_MONOMER or MetaCyc_GJJ1_6988_MONOMER or MetaCyc_GJJ1_7209_MONOMER

425. MNXR64091_i, EC 1.1.1.100
   H(+) + a cis,cis-delta19,31-3-oxo-C50:2-[acp] + NADPH <-> a cis,cis-delta19,31-3-hydroxyC50:2-[acp] + NADP(+)  (intracellular)
   Genes: MetaCyc_GJJ1_8923_MONOMER or MetaCyc_GJJ1_7493_MONOMER or MetaCyc_GJJ1_7782_MONOMER or MetaCyc_GJJ1_242_MONOMER or MetaCyc_GJJ1_2332_MONOMER or MetaCyc_GJJ1_3838_MONOMER or MetaCyc_GJJ1_4661_MONOMER or MetaCyc_GJJ1_4769_MONOMER or MetaCyc_GJJ1_8910_MONOMER or MetaCyc_GJJ1_9049_MONOMER or MetaCyc_GJJ1_9067_MONOMER or MetaCyc_GJJ1_7727_MONOMER or MetaCyc_GJJ1_7748_MONOMER or MetaCyc_GJJ1_7787_MONOMER or MetaCyc_GJJ1_7910_MONOMER or MetaCyc_GJJ1_294_MONOMER or MetaCyc_GJJ1_370_MONOMER or MetaCyc_GJJ1_404_MONOMER or MetaCyc_GJJ1_1402_MONOMER or MetaCyc_GJJ1_1496_MONOMER or MetaCyc_GJJ1_1500_MONOMER or MetaCyc_GJJ1_1502_MONOMER or MetaCyc_GJJ1_1620_MONOMER or MetaCyc_GJJ1_2338_MONOMER or MetaCyc_GJJ1_2342_MONOMER or MetaCyc_GJJ1_2476_MONOMER or MetaCyc_GJJ1_2693_MONOMER or MetaCyc_GJJ1_2722_MONOMER or MetaCyc_GJJ1_2724_MONOMER or MetaCyc_GJJ1_2733_MONOMER or MetaCyc_GJJ1_2735_MONOMER or MetaCyc_GJJ1_2842_MONOMER or MetaCyc_GJJ1_3005_MONOMER or MetaCyc_GJJ1_3025_MONOMER or MetaCyc_GJJ1_3210_MONOMER or MetaCyc_GJJ1_3211_MONOMER or MetaCyc_GJJ1_3975_MONOMER or MetaCyc_GJJ1_4584_MONOMER or MetaCyc_GJJ1_4651_MONOMER or MetaCyc_GJJ1_4692_MONOMER or MetaCyc_GJJ1_4752_MONOMER or MetaCyc_GJJ1_4897_MONOMER or MetaCyc_GJJ1_5196_MONOMER or MetaCyc_GJJ1_5291_MONOMER or MetaCyc_GJJ1_5391_MONOMER or MetaCyc_GJJ1_5410_MONOMER or MetaCyc_GJJ1_5787_MONOMER or MetaCyc_GJJ1_5806_MONOMER or MetaCyc_GJJ1_6634_MONOMER or MetaCyc_GJJ1_6988_MONOMER or MetaCyc_GJJ1_7209_MONOMER

426. MNXR20965_i, EC 1.1.1.100
   H(+) + a 3-oxo-cis-Δ7-tetradecenoyl-[acp] + NADPH <-> a 3R-hydroxy cis Δ7-tetradecenoyl-[acp] + NADP(+)  (intracellular)
   Genes: MetaCyc_GJJ1_8923_MONOMER or MetaCyc_GJJ1_7493_MONOMER or MetaCyc_GJJ1_7782_MONOMER or MetaCyc_GJJ1_242_MONOMER or MetaCyc_GJJ1_2332_MONOMER or MetaCyc_GJJ1_3838_MONOMER or MetaCyc_GJJ1_4661_MONOMER or MetaCyc_GJJ1_4769_MONOMER or MetaCyc_GJJ1_8910_MONOMER or MetaCyc_GJJ1_9049_MONOMER or MetaCyc_GJJ1_9067_MONOMER or MetaCyc_GJJ1_7727_MONOMER or MetaCyc_GJJ1_7748_MONOMER or MetaCyc_GJJ1_7787_MONOMER or MetaCyc_GJJ1_7910_MONOMER or MetaCyc_GJJ1_294_MONOMER or MetaCyc_GJJ1_370_MONOMER or MetaCyc_GJJ1_404_MONOMER or MetaCyc_GJJ1_1402_MONOMER or MetaCyc_GJJ1_1496_MONOMER or MetaCyc_GJJ1_1500_MONOMER or MetaCyc_GJJ1_1502_MONOMER or MetaCyc_GJJ1_1620_MONOMER or MetaCyc_GJJ1_2338_MONOMER or MetaCyc_GJJ1_2342_MONOMER or MetaCyc_GJJ1_2476_MONOMER or MetaCyc_GJJ1_2693_MONOMER or MetaCyc_GJJ1_2722_MONOMER or MetaCyc_GJJ1_2724_MONOMER or MetaCyc_GJJ1_2733_MONOMER or MetaCyc_GJJ1_2735_MONOMER or MetaCyc_GJJ1_2842_MONOMER or MetaCyc_GJJ1_3005_MONOMER or MetaCyc_GJJ1_3025_MONOMER or MetaCyc_GJJ1_3210_MONOMER or MetaCyc_GJJ1_3211_MONOMER or MetaCyc_GJJ1_3975_MONOMER or MetaCyc_GJJ1_4584_MONOMER or MetaCyc_GJJ1_4651_MONOMER or MetaCyc_GJJ1_4692_MONOMER or MetaCyc_GJJ1_4752_MONOMER or MetaCyc_GJJ1_4897_MONOMER or MetaCyc_GJJ1_5196_MONOMER or MetaCyc_GJJ1_5291_MONOMER or MetaCyc_GJJ1_5391_MONOMER or MetaCyc_GJJ1_5410_MONOMER or MetaCyc_GJJ1_5787_MONOMER or MetaCyc_GJJ1_5806_MONOMER or MetaCyc_GJJ1_6634_MONOMER or MetaCyc_GJJ1_6988_MONOMER or MetaCyc_GJJ1_7209_MONOMER

427. MNXR20966_i, EC 4.2.1.59
   a 3R-hydroxy cis Δ7-tetradecenoyl-[acp] <-> a trans-Δ3-cis-Δ7-tetradecenoyl-[acp] + H2O  (intracellular)

428. MNXR23892_i, EC 1.1.1.100
   H(+) + a 3-oxo-cis-vaccenoyl-[acp] + NADPH <-> a (R)-3-hydroxy-cis-vaccenoyl-[acp] + NADP(+)  (intracellular)
   Genes: MetaCyc_GJJ1_8923_MONOMER or MetaCyc_GJJ1_7493_MONOMER or MetaCyc_GJJ1_7782_MONOMER or MetaCyc_GJJ1_242_MONOMER or MetaCyc_GJJ1_2332_MONOMER or MetaCyc_GJJ1_3838_MONOMER or MetaCyc_GJJ1_4661_MONOMER or MetaCyc_GJJ1_4769_MONOMER

429. MNXR23893_i, EC 4.2.1.59
   a (R)-3-hydroxy-cis-vaccenoyl-[acp] <-> a cis-vaccen-2-enoyl-[acp] + H2O  (intracellular)

430. MNXR64031_i, EC 1.1.1.100
   H(+) + a cis,cis-delta13,25-3-oxo-C44:2-[acp] + NADPH <-> a cis,cis-delta13,25-3-hydroxyC44:2-[acp] + NADP(+)  (intracellular)
   Genes: MetaCyc_GJJ1_8923_MONOMER or MetaCyc_GJJ1_7493_MONOMER or MetaCyc_GJJ1_7782_MONOMER or MetaCyc_GJJ1_242_MONOMER or MetaCyc_GJJ1_2332_MONOMER or MetaCyc_GJJ1_3838_MONOMER or MetaCyc_GJJ1_4661_MONOMER or MetaCyc_GJJ1_4769_MONOMER or MetaCyc_GJJ1_8910_MONOMER or MetaCyc_GJJ1_9049_MONOMER or MetaCyc_GJJ1_9067_MONOMER or MetaCyc_GJJ1_7727_MONOMER or MetaCyc_GJJ1_7748_MONOMER or MetaCyc_GJJ1_7787_MONOMER or MetaCyc_GJJ1_7910_MONOMER or MetaCyc_GJJ1_294_MONOMER or MetaCyc_GJJ1_370_MONOMER or MetaCyc_GJJ1_404_MONOMER or MetaCyc_GJJ1_1402_MONOMER or MetaCyc_GJJ1_1496_MONOMER or MetaCyc_GJJ1_1500_MONOMER or MetaCyc_GJJ1_1502_MONOMER or MetaCyc_GJJ1_1620_MONOMER or MetaCyc_GJJ1_2338_MONOMER or MetaCyc_GJJ1_2342_MONOMER or MetaCyc_GJJ1_2476_MONOMER or MetaCyc_GJJ1_2693_MONOMER or MetaCyc_GJJ1_2722_MONOMER or MetaCyc_GJJ1_2724_MONOMER or MetaCyc_GJJ1_2733_MONOMER or MetaCyc_GJJ1_2735_MONOMER or MetaCyc_GJJ1_2842_MONOMER or MetaCyc_GJJ1_3005_MONOMER or MetaCyc_GJJ1_3025_MONOMER or MetaCyc_GJJ1_3210_MONOMER or MetaCyc_GJJ1_3211_MONOMER or MetaCyc_GJJ1_3975_MONOMER or MetaCyc_GJJ1_4584_MONOMER or MetaCyc_GJJ1_4651_MONOMER or MetaCyc_GJJ1_4692_MONOMER or MetaCyc_GJJ1_4752_MONOMER or MetaCyc_GJJ1_4897_MONOMER or MetaCyc_GJJ1_5196_MONOMER or MetaCyc_GJJ1_5291_MONOMER or MetaCyc_GJJ1_5391_MONOMER or MetaCyc_GJJ1_5410_MONOMER or MetaCyc_GJJ1_5787_MONOMER or MetaCyc_GJJ1_5806_MONOMER or MetaCyc_GJJ1_6634_MONOMER or MetaCyc_GJJ1_6988_MONOMER or MetaCyc_GJJ1_7209_MONOMER

431. MNXR64012_i, EC 1.1.1.100
   H(+) + a cis-delta19-3-oxo-C38:1-[acp] + NADPH <-> a cis-delta19-3-hydroxyC38:1-[acp] + NADP(+)  (intracellular)
   Genes: MetaCyc_GJJ1_8923_MONOMER or MetaCyc_GJJ1_7493_MONOMER or MetaCyc_GJJ1_7782_MONOMER or MetaCyc_GJJ1_242_MONOMER or MetaCyc_GJJ1_2332_MONOMER or MetaCyc_GJJ1_3838_MONOMER or MetaCyc_GJJ1_4661_MONOMER or MetaCyc_GJJ1_4769_MONOMER

432. MNXR64043_i, EC 1.1.1.100
   H(+) + a cis-delta21-3-oxo-C40:1-[acp] + NADPH <-> a cis-delta21-3-hydroxyC40:1-[acp] + NADP(+)  (intracellular)
   Genes: MetaCyc_GJJ1_8923_MONOMER or MetaCyc_GJJ1_7493_MONOMER or MetaCyc_GJJ1_7782_MONOMER or MetaCyc_GJJ1_242_MONOMER or MetaCyc_GJJ1_2332_MONOMER or MetaCyc_GJJ1_3838_MONOMER or MetaCyc_GJJ1_4661_MONOMER or MetaCyc_GJJ1_4769_MONOMER

433. MNXR23882_i, EC 1.1.1.100
   H(+) + NADPH + a 3-oxo-palmitoyl-[acp] <-> an (R)-3-hydroxypalmitoyl-[acp] + NADP(+)  (intracellular)
   Genes: MetaCyc_GJJ1_8923_MONOMER or MetaCyc_GJJ1_7493_MONOMER or MetaCyc_GJJ1_7782_MONOMER or MetaCyc_GJJ1_242_MONOMER or MetaCyc_GJJ1_2332_MONOMER or MetaCyc_GJJ1_3838_MONOMER or MetaCyc_GJJ1_4661_MONOMER or MetaCyc_GJJ1_4769_MONOMER

434. MNXR20008_i, EC 4.2.1.59
   H2O + a trans hexadecenoyl-[acp] <-> an (R)-3-hydroxypalmitoyl-[acp]  (intracellular)

435. MNXR64021_i, EC 1.1.1.100
   H(+) + a cis-delta11-3-oxo-C30:1-[acp] + NADPH <-> a cis-delta11-3-hydroxyC30:1-[acp] + NADP(+)  (intracellular)
   Genes: MetaCyc_GJJ1_8923_MONOMER or MetaCyc_GJJ1_7493_MONOMER or MetaCyc_GJJ1_7782_MONOMER or MetaCyc_GJJ1_242_MONOMER or MetaCyc_GJJ1_2332_MONOMER or MetaCyc_GJJ1_3838_MONOMER or MetaCyc_GJJ1_4661_MONOMER or MetaCyc_GJJ1_4769_MONOMER

436. MNXR64035_i, EC 1.1.1.100
   H(+) + a cis-delta9-3-oxo-C28:1-[acp] + NADPH <-> a cis-delta9-3-hydroxyC28:1-[acp] + NADP(+)  (intracellular)
   Genes: MetaCyc_GJJ1_8923_MONOMER or MetaCyc_GJJ1_7493_MONOMER or MetaCyc_GJJ1_7782_MONOMER or MetaCyc_GJJ1_242_MONOMER or MetaCyc_GJJ1_2332_MONOMER or MetaCyc_GJJ1_3838_MONOMER or MetaCyc_GJJ1_4661_MONOMER or MetaCyc_GJJ1_4769_MONOMER

437. MNXR21506_i, EC 1.1.1.100
   H(+) + a 3-oxo-glutaryl-[acp] methyl ester + NADPH <-> a 3R-hydroxyglutaryl-[acp] methyl ester + NADP(+)  (intracellular)
   Genes: MetaCyc_GJJ1_8923_MONOMER or MetaCyc_GJJ1_7493_MONOMER or MetaCyc_GJJ1_7782_MONOMER or MetaCyc_GJJ1_242_MONOMER or MetaCyc_GJJ1_2332_MONOMER or MetaCyc_GJJ1_3838_MONOMER or MetaCyc_GJJ1_4661_MONOMER or MetaCyc_GJJ1_4769_MONOMER

438. MNXR21507_i, EC 4.2.1.59
   a 3R-hydroxyglutaryl-[acp] methyl ester <-> an enoylglutaryl-[acp] methyl ester + H2O  (intracellular)

439. MNXR23888_i, EC 1.1.1.100
   H(+) + a 3-oxo-petroslinoyl-[acp] + NADPH <-> a (R)-3-hydroxypetroselinoyl-[acp] + NADP(+)  (intracellular)
   Genes: MetaCyc_GJJ1_8923_MONOMER or MetaCyc_GJJ1_7493_MONOMER or MetaCyc_GJJ1_7782_MONOMER or MetaCyc_GJJ1_242_MONOMER or MetaCyc_GJJ1_2332_MONOMER or MetaCyc_GJJ1_3838_MONOMER or MetaCyc_GJJ1_4661_MONOMER or MetaCyc_GJJ1_4769_MONOMER

440. MNXR23889_i, EC 4.2.1.-
   a petrosel-2-enoyl-[acp] + H2O <-> a (R)-3-hydroxypetroselinoyl-[acp]  (intracellular)

441. MNXR64039_i, EC 1.1.1.100
   H(+) + a cis-delta13-3-oxo-C32:1-[acp] + NADPH <-> a cis-delta13-3-hydroxyC32:1-[acp] + NADP(+)  (intracellular)
   Genes: MetaCyc_GJJ1_8923_MONOMER or MetaCyc_GJJ1_7493_MONOMER or MetaCyc_GJJ1_7782_MONOMER or MetaCyc_GJJ1_242_MONOMER or MetaCyc_GJJ1_2332_MONOMER or MetaCyc_GJJ1_3838_MONOMER or MetaCyc_GJJ1_4661_MONOMER or MetaCyc_GJJ1_4769_MONOMER

442. MNXR64051_i, EC 1.1.1.100
   H(+) + a cis-delta15-3-oxo-C34:1-[acp] + NADPH <-> a cis-delta15-3-hydroxyC34:1-[acp] + NADP(+)  (intracellular)
   Genes: MetaCyc_GJJ1_8923_MONOMER or MetaCyc_GJJ1_7493_MONOMER or MetaCyc_GJJ1_7782_MONOMER or MetaCyc_GJJ1_242_MONOMER or MetaCyc_GJJ1_2332_MONOMER or MetaCyc_GJJ1_3838_MONOMER or MetaCyc_GJJ1_4661_MONOMER or MetaCyc_GJJ1_4769_MONOMER